AGORA2 Helicobacter pylori GAM101Biv: Sulfur metabolism
Organism: Helicobacter pylori GAM101Biv
4 reactions and 5 genes.
Reactions are grouped by the subsystem they have in other AGORA2 strains.

1. thiol-containing-reductant:hydroperoxide oxidoreductase
   2 Aryl thiol + Hydroperoxide <-> H2O + alcohol + Oxidized thiol-containing reductant (R-S-S-R)  (cytoplasm)
   Genes: WP_000412990.1

2. 2-mercaptoethanesulfonate,acetoacetate:NADP+ oxidoreductase
   Acetoacetate + Coenzyme M + NADP+ <-> CO2 + NADPH + 2-(2-Oxopropylthio)ethanesulfonate  (cytoplasm)
   Genes: WP_001924816.1

3. Thioredoxin reductase (EC 1.8.1.9)
   H+ + NADPH + Oxidized thioredoxin <-> NADP+ + Reduced thioredoxin  (cytoplasm)
   Genes: HMPREF1392_RS06380
   MetaNetX MNXR84310

4. Thiosulfate thiol sulfurtransferase
   2 Reduced glutathione + thiosulfate(2-) <-> Oxidized glutathione + Hydrogen sulfide + Sulfite  (cytoplasm)
   Genes: HMPREF1392_RS04890 or HMPREF1392_RS04290
   MetaNetX MNXR84885

Genes: WP_000412990.1, WP_001924816.1, HMPREF1392_RS06380, HMPREF1392_RS04890, HMPREF1392_RS04290